Biotin metabolism in [Clostridium] sp. CAG:964 (metagenomic species pangenome msp_0839)
Subsystem of Gut microbiome atlas model msp_0839, a genome-scale metabolic model of [Clostridium] sp. CAG:964 (metagenomic species pangenome msp_0839). It holds 3 reactions.
The model file names no subsystems; reactions are grouped by the subsystem or pathway that their identifiers have in BiGG, VMH, KEGG or MetaCyc, so a group may be only a fragment of its pathway.

1. Biotin:CoA ligase (AMP-forming), EC 6.2.1.11, 6.3.4.9, 6.3.4.10, 6.3.4.11, 6.3.4.15
   PPi + Biotinyl-5-AMP -> ATP + H+ + BIOT  (cytosol)

2. 7,8-Diaminononanoate:carbon-dioxide cyclo-ligase, EC 6.3.3.3
   ATP + CO2 + 7-8-Diaminononanoate -> ADP + Phosphate + 3 H+ + Dethiobiotin  (cytosol)

3. Biotinyl-5'-AMP:apo-[carboxylase] ligase (AMP-forming), EC 6.3.4.9, 6.3.4.10, 6.3.4.11, 6.3.4.15
   Biotinyl-5-AMP + Apo-[carboxylase] -> AMP + Holo-[carboxylase]  (cytosol)